KBase model GCF_000020205.1: Tryptophan metabolism
Organism: Ralstonia pickettii 12J
3 reactions and 3 genes.
The model file names no subsystems; reactions are grouped by the subsystem or pathway that their identifiers have in BiGG, VMH, KEGG or MetaCyc, so a group may be only a fragment of its pathway.

1. 3-Hydroxy-L-kynurenine hydrolase, EC 3.7.1.3
   H2O + 3-Hydroxy-L-kynurenine -> L-Alanine + H+ + 3-Hydroxyanthranilate  (cytosol)
   Genes: RPIC_RS03470
   KEGG R02668

2. L-tryptophan:oxygen 2,3-oxidoreductase (decyclizing), EC 1.13.11.11, 1.13.11.52
   O2 + L-Tryptophan -> N-Formylkynurenine  (cytosol)
   Genes: RPIC_RS03465
   KEGG R00678

3. N-Formyl-L-kynurenine amidohydrolase, EC 3.5.1.9
   H2O + N-Formylkynurenine <-> Formate + H+ + L-Kynurenine  (cytosol)
   Genes: RPIC_RS03475
   KEGG R01959